One subsystem of output_orthofinder_from_UTI89 (PaulineGHG/aucomana), a genome-scale metabolic model of an organism or community that the file does not name: 3 reactions and 5 genes.

1. menaquinone-specific isochorismate synthase
   chorismate <-> isochorismate  (cytosol)
   Genes: (ECIAI1_2343) or (ECIAI1_0577)

2. 2,3-dihydro-2,3-dihydroxybenzoate synthetase, isochroismatase
   H2O + isochorismate -> pyruvate + (2S,3S)-2,3-dihydroxy-2,3-dihydrobenzoate  (cytosol)
   Genes: (ECIAI1_0579) or (ECIAI1_1056)

3. 2,3-dihydro-2,3-dihydroxybenzoate
   (2S,3S)-2,3-dihydroxy-2,3-dihydrobenzoate + NAD+ -> 2,3-dihydroxybenzoate + NADH + H+  (cytosol)
   Genes: ECIAI1_0580

Genes: ECIAI1_0580, ECIAI1_0579, ECIAI1_1056, ECIAI1_2343, ECIAI1_0577

Subsystem: 2,3-dihydroxybenzoate biosynthesis